One subsystem of Path2Models BMID000000140538, a genome-scale metabolic model of Pediococcus pentosaceus (strain ATCC 25745 / 183-1w): 16 reactions and 21 genes.
The model assigns no subsystems; reactions are grouped by the KEGG pathway of their KEGG reaction, so a group may be only a fragment of its pathway. Arrows are two-way because the pipeline did not curate directions.

1. alpha-D-Glucose 6-phosphate ketol-isomerase, EC 5.3.1.9
   beta-D-fructofuranose 6-phosphate(2-) ⇌ alpha-D-glucose 6-phosphate(2-)  (intracellular)
   Genes: PEPE_RS06545 [PEPE_1350] or MetaCyc_GI4Y_1350_MONOMER

2. alpha-D-Glucose 1-phosphate 1,6-phosphomutase, EC 5.4.2.10, 5.4.2.2, 5.4.2.5, 5.4.2.6, 5.4.2.8
   alpha-D-glucose 6-phosphate(2-) ⇌ alpha-D-glucose 1-phosphate(2-)  (intracellular)
   Genes: PEPE_RS02200 [PEPE_0446] or MetaCyc_GI4Y_446_MONOMER

3. UTP:alpha-D-glucose-1-phosphate uridylyltransferase, EC 2.7.7.9
   H(+) + diphosphate(3-) + UDP-D-glucose(2-) ⇌ H(+) + UTP (3-) + alpha-D-glucose 1-phosphate(2-)  (intracellular)
   Genes: galU [PEPE_0444] or MetaCyc_GI4Y_444_MONOMER

4. ATP:alpha-D-glucose 6-phosphotransferase, EC 2.7.1.1, 2.7.1.2
   H(+) + alpha-D-glucose 6-phosphate(2-) + ADP ⇌ ATP + alpha-D-glucose  (intracellular)
   Genes: PEPE_RS03585 [PEPE_0732]

5. sucrose alpha-glucohydrolase, EC 3.2.1.20, 3.2.1.21, 3.2.1.22, 3.2.1.26, 3.2.1.48
   sucrose + H2O ⇌ beta-D-fructofuranose + alpha-D-glucose  (intracellular)
   Genes: PEPE_RS02545 [PEPE_0519] or MetaCyc_GI4Y_519_MONOMER

6. 1,4-alpha-D-Glucan glucohydrolase, EC 3.2.1.10, 3.2.1.3
   starch + H2O ⇌ starch + alpha-D-glucose  (intracellular)
   Genes: PEPE_RS02555 [PEPE_0521]

7. Isomaltose 6-alpha-D-glucanohydrolase, EC 3.2.1.10, 3.2.1.21
   H2O + isomaltose ⇌ D-glucopyranose + alpha-D-glucose  (intracellular)
   Genes: PEPE_RS02555 [PEPE_0521] or MetaCyc_GI4Y_521_MONOMER

8. alpha-D-Glucose 6-phosphate phosphohydrolase, EC 3.1.3.9
   H2O + alpha-D-glucose 6-phosphate(2-) ⇌ phosphate + alpha-D-glucose  (intracellular)
   Genes: PEPE_RS03585 [PEPE_0732]

9. alpha,alpha-Trehalose-6-phosphate phosphoglucohydrolase, EC 3.2.1.122, 3.2.1.93
   H2O + alpha,alpha-trehalose 6-phosphate(2-) ⇌ D-glucopyranose + beta-D-glucose 6-phosphate(2-)  (intracellular)
   Genes: treC [PEPE_1806]

10. beta-D-Glucose 1-phosphate 1,6-phosphomutase, EC 5.4.2.6
   beta-D-glucose 1-phosphate(2-) ⇌ beta-D-glucose 6-phosphate(2-)  (intracellular)
   Genes: pgmB [PEPE_0966] or MetaCyc_GI4Y_966_MONOMER

11. Maltose:phosphate 1-beta-D-glucosyltransferase, EC 2.4.1.8
   maltose + phosphate ⇌ D-glucopyranose + beta-D-glucose 1-phosphate(2-)  (intracellular)
   Genes: PEPE_RS04680 [PEPE_0967]

12. ATP:D-fructose 6-phosphotransferase, EC 2.7.1.1, 2.7.1.4
   H(+) + ADP + beta-D-fructofuranose 6-phosphate(2-) ⇌ beta-D-fructofuranose + ATP  (intracellular)
   Genes: PEPE_RS02530 [PEPE_0516] or scrK [PEPE_1442] or MetaCyc_GI4Y_516_MONOMER

13. Sucrose 6-phosphate fructohydrolase, EC 3.2.1.26, 3.2.1.-
   H2O + Sucrose 6-phosphate ⇌ beta-D-fructofuranose + alpha-D-glucose 6-phosphate(2-)  (intracellular)
   Genes: PEPE_RS02545 [PEPE_0519]

14. protein-Npi-phospho-L-histidine:sugar phosphotransferase, EC 2.7.1.69
   2 H(+) + Sucrose 6-phosphate + Protein histidine ⇌ sucrose + Protein N(pi)-phospho-L-histidine  (intracellular)
   Genes: PEPE_RS02540 [PEPE_0518] or PEPE_RS05025 [PEPE_1042]

15. R02780, EC 2.7.1.69
   2 H(+) + alpha,alpha-trehalose 6-phosphate(2-) + Protein histidine ⇌ alpha,alpha-trehalose + Protein N(pi)-phospho-L-histidine  (intracellular)
   Genes: PEPE_RS00385 [PEPE_0077]

16. Protein-N(pai)-phosphohistidine:sugar N(pai)-phosphotransferase, EC 2.7.1.69
   2 H(+) + maltose 6'-phosphate(2-) + Protein histidine ⇌ maltose + Protein N(pi)-phospho-L-histidine  (intracellular)
   Genes: PEPE_RS00385 [PEPE_0077]

Genes: PEPE_RS06545, MetaCyc_GI4Y_1350_MONOMER, PEPE_RS02200, MetaCyc_GI4Y_446_MONOMER, PEPE_RS03585, galU, MetaCyc_GI4Y_444_MONOMER, PEPE_RS02530, scrK, MetaCyc_GI4Y_516_MONOMER, PEPE_RS02545, MetaCyc_GI4Y_519_MONOMER, PEPE_RS02540, PEPE_RS05025, treC, pgmB, MetaCyc_GI4Y_966_MONOMER, PEPE_RS04680, PEPE_RS02555, MetaCyc_GI4Y_521_MONOMER, PEPE_RS00385

Subsystem: Starch and sucrose metabolism